Lactobacillus paracasei strain DSM 20207 (Tjmoutinho/Lactobacillus): Fructose and mannose metabolism
Organism: Lacticaseibacillus paracasei
7 reactions and 12 genes.
The model file names no subsystems; reactions are grouped by the subsystem or pathway that their identifiers have in BiGG, VMH, KEGG or MetaCyc, so a group may be only a fragment of its pathway.

reaction | equation | compartment | EC | gene rule | PMID
rxn02262_c: ATP:6-deoxy-L-galactose 1-phosphotransferase | ATP + L-Fucose <-> ADP + H+ + L-Fucose 1-phosphate | cytosol | 2.7.1.52 | 1597_._16_._peg_._198 | -
rxn00627_c: ATP:D-fructose 1-phosphotransferase | ATP + D-Fructose <-> ADP + H+ + D-fructose-1-phosphate | cytosol | 2.7.1.3 | 1597_._16_._peg_._2521 | -
rxn01492_c: ATP:D-fructose-1-phosphate 6-phosphotransferase | ATP + D-fructose-1-phosphate <-> ADP + H+ + D-fructose-1,6-bisphosphate | cytosol | 2.7.1.56 | ((1597_._16_._peg_._1256 or 1597_._16_._peg_._551) and 1597_._16_._peg_._198) or (1597_._16_._peg_._3124 or 1597_._16_._peg_._539) | -
rxn01870_c: D-Fructose 1-phosphate D-glyceraldehyde-3-phosphate-lyase | D-fructose-1-phosphate <-> Glycerone-phosphate + D-Glyceraldehyde | cytosol | 4.1.2.13 | 1597_._16_._peg_._2324 or 1597_._16_._peg_._2866 | -
rxn01621_c: L-Rhamnulose-1-phosphate lactaldehyde-lyase | L-Rhamnulose 1-phosphate <-> Glycerone-phosphate + L-Lactaldehyde | cytosol | 4.1.2.19 | 1597_._16_._peg_._1899 or 1597_._16_._peg_._2200 | -
rxn00780_c: ATP:D-glyceraldehyde 3-phosphotransferase | ATP + D-Glyceraldehyde <-> ADP + H+ + Glyceraldehyde3-phosphate | cytosol | 2.7.1.28 | 1597_._16_._peg_._3009 | -
rxn01329_c: D-Mannose 6-phosphate 1,6-phosphomutase | D-mannose-6-phosphate <-> D-Mannose1-phosphate | cytosol | 5.4.2.8 | 1597_._16_._peg_._1059 | -